A KEGG organism pathway
Organism: Solanum pennellii (Eukaryotes > Plants > Eudicots > Nightshade family)
Derived from the reference map by orthology, which does not show that the pathway is active here.

Reaction sequence 1:
1. ADP => dADP. dADP + Thioredoxin disulfide + H2O <=> Thioredoxin + ADP (R02017, EC 1.17.4.1). Catalysed by ribonucleoside-diphosphate reductase subunit M1: 107015598, 107017905; ribonucleoside-diphosphate reductase subunit M2: 107008659, 107011918.
2. dADP <=> dATP. ATP + dADP <=> ADP + dATP (R01137, EC 2.7.4.6). Catalysed by nucleoside-diphosphate kinase: 107008143, 107015137, 107023589, 107027238.
3. New starting compound: GDP => dGDP. dGDP + Thioredoxin disulfide + H2O <=> GDP + Thioredoxin (R02019, EC 1.17.4.1). Catalysed by ribonucleoside-diphosphate reductase subunit M1: 107015598, 107017905; ribonucleoside-diphosphate reductase subunit M2: 107008659, 107011918.
4. dGDP <=> dGTP. ATP + dGDP <=> ADP + dGTP (R01857, EC 2.7.4.6). Catalysed by nucleoside-diphosphate kinase: 107008143, 107015137, 107023589, 107027238.
5. New starting compound: CDP => dCDP. dCDP + Thioredoxin disulfide + H2O <=> Thioredoxin + CDP (R02024, EC 1.17.4.1). Catalysed by ribonucleoside-diphosphate reductase subunit M1: 107015598, 107017905; ribonucleoside-diphosphate reductase subunit M2: 107008659, 107011918.
6. dCDP <=> dCTP. ATP + dCDP <=> ADP + dCTP (R02326, EC 2.7.4.6). Catalysed by nucleoside-diphosphate kinase: 107008143, 107015137, 107023589, 107027238.
7. New starting compound: UDP <=> dUDP. dUDP + Thioredoxin disulfide + H2O <=> Thioredoxin + UDP (R02018, EC 1.17.4.1). Catalysed by ribonucleoside-diphosphate reductase subunit M1: 107015598, 107017905; ribonucleoside-diphosphate reductase subunit M2: 107008659, 107011918.
8. dUDP <=> dUTP. ATP + dUDP <=> ADP + dUTP (R02331, EC 2.7.4.6). Catalysed by nucleoside-diphosphate kinase: 107008143, 107015137, 107023589, 107027238.

Reaction sequence 2:
1. UDP <=> dUDP. Reaction R02018 (107015598, 107017905, 107008659, 107011918), as in step 7 of reaction sequence 1.
2. dUDP <=> dUTP. Reaction R02331 (107008143, 107015137, 107023589, 107027238), as in step 8 of reaction sequence 1.
3. dUTP => dUMP. dUTP + H2O <=> dUMP + Diphosphate (R02100, EC 3.6.1.23). Catalysed by dUTP diphosphatase: 107010612, 107012767, 107016371.
4. dUMP => dTMP. dUMP + 5,10-Methylenetetrahydrofolate <=> Dihydrofolate + dTMP (R02101, EC 2.1.1.45). Catalysed by dihydrofolate reductase / thymidylate synthase: 107008381.
5. dTMP => dTDP. ATP + dTMP <=> ADP + dTDP (R02094, EC 2.7.4.9). Catalysed by dTMP kinase: 107024339.
6. dTDP <=> dTTP. ATP + dTDP <=> ADP + dTTP (R02093, EC 2.7.4.6). Catalysed by nucleoside-diphosphate kinase: 107008143, 107015137, 107023589, 107027238.

Reaction sequence 3:
1. IMP => Xanthosine 5'-phosphate. IMP + NAD+ + H2O <=> Xanthosine 5'-phosphate + NADH + H+ (R01130, EC 1.1.1.205). Catalysed by IMP dehydrogenase: 107002282.
2. Xanthosine 5'-phosphate => GMP. ATP + Xanthosine 5'-phosphate + Ammonia <=> AMP + Diphosphate + GMP (R01230, EC 6.3.5.2). Catalysed by GMP synthase (glutamine-hydrolysing): 107028723. Alternatively: ATP + Xanthosine 5'-phosphate + L-Glutamine + H2O <=> AMP + Diphosphate + GMP + L-Glutamate (R01231, EC 6.3.5.2). Catalysed by GMP synthase (glutamine-hydrolysing): 107028723.
3. GMP <=> GDP. ATP + GMP <=> ADP + GDP (R00332, EC 2.7.4.8). Catalysed by guanylate kinase: 107002962, 107015188, 107032404.
4. GDP <=> GTP. ATP + GDP <=> ADP + GTP (R00330, EC 2.7.4.6). Catalysed by nucleoside-diphosphate kinase: 107008143, 107015137, 107023589, 107027238.

Reaction sequence 4:
1. UMP <=> UDP. ATP + UMP <=> ADP + UDP (R00158, EC 2.7.4.14, 2.7.4.22). Catalysed by uridylate kinase: 107014864; UMP-CMP kinase: 107008008, 107012375, 107027213.
2. UDP <=> UTP. ATP + UDP <=> ADP + UTP (R00156, EC 2.7.4.6). Catalysed by nucleoside-diphosphate kinase: 107008143, 107015137, 107023589, 107027238.
3. UTP => CTP. ATP + UTP + Ammonia <=> ADP + Orthophosphate + CTP (R00571, EC 6.3.4.2). Catalysed by CTP synthase: 107008326, 107009559, 107011278. Alternatively: ATP + UTP + L-Glutamine + H2O <=> ADP + Orthophosphate + CTP + L-Glutamate (R00573, EC 6.3.4.2). Catalysed by CTP synthase: 107008326, 107009559, 107011278.
4. CTP <=> CDP. ATP + CDP <=> ADP + CTP (R00570, EC 2.7.4.6). Catalysed by nucleoside-diphosphate kinase: 107008143, 107015137, 107023589, 107027238.

Reaction sequence 5:
1. IMP => N6-(1,2-Dicarboxyethyl)-AMP. GTP + IMP + L-Aspartate <=> GDP + Orthophosphate + N6-(1,2-Dicarboxyethyl)-AMP (R01135, EC 6.3.4.4). Catalysed by adenylosuccinate synthase: 107002629, 107011531.
2. N6-(1,2-Dicarboxyethyl)-AMP => AMP. N6-(1,2-Dicarboxyethyl)-AMP <=> Fumarate + AMP (R01083, EC 4.3.2.2). Catalysed by adenylosuccinate lyase: 107025824.
3. AMP <=> ADP. ATP + AMP <=> 2 ADP (R00127, EC 2.7.4.3). Catalysed by adenylate kinase: 107004912, 107007230, 107011339, 107014451, 107014582, 107018108, 107018682, 107023112, 107031645; adenylate kinase: 107003239, 107022744.
4. ADP <=> ATP. ATP + NDP <=> ADP + Nucleoside triphosphate (R00331, EC 2.7.4.6). Catalysed by nucleoside-diphosphate kinase: 107008143, 107015137, 107023589, 107027238.

Reaction sequence 6 (genes listed for only part of it):
1. AMP => IMP. AMP + H2O <=> IMP + Ammonia (R00181, EC 3.5.4.6). Catalysed by AMP deaminase: 107018519, 107031248.
2. IMP => Inosine. IMP + H2O <=> Inosine + Orthophosphate (R01126, EC 3.1.3.5). Catalysed by 5'/3'-nucleotidase: 107015123, 107021838, 107022577, 107023071, 107029256.
3. From the substrate of step 1: AMP => Adenosine. AMP + H2O <=> Adenosine + Orthophosphate (R00183, EC 3.1.3.5). Catalysed by 5'/3'-nucleotidase: 107015123, 107021838, 107022577, 107023071, 107029256.
4. Adenosine => Inosine. Reaction R01560. No gene is listed for this step.
5. Inosine <=> Hypoxanthine. Reaction R01863. No gene is listed for this step.
6. Hypoxanthine => Xanthine. Hypoxanthine + NAD+ + H2O <=> Xanthine + NADH + H+ (R01768, EC 1.17.1.4). Catalysed by xanthine dehydrogenase/oxidase: 107004608, 107005062. Alternatively: Hypoxanthine + Oxygen + H2O <=> Xanthine + Hydrogen peroxide (R01769, EC 1.17.3.2). Catalysed by xanthine dehydrogenase/oxidase: 107004608, 107005062.
7. Xanthine => Urate. Xanthine + NAD+ + H2O <=> Urate + NADH + H+ (R02103, EC 1.17.1.4). Catalysed by xanthine dehydrogenase/oxidase: 107004608, 107005062. Alternatively: Xanthine + H2O + Oxygen <=> Urate + Hydrogen peroxide (R02107, EC 1.17.3.2). Catalysed by xanthine dehydrogenase/oxidase: 107004608, 107005062.

Further reactions:
- GMP => Guanosine. GMP + H2O <=> Guanosine + Orthophosphate (R01227, EC 3.1.3.5). Catalysed by 5'/3'-nucleotidase: 107015123, 107021838, 107022577, 107023071, 107029256.
- ADP => AMP. ADP + H2O <=> AMP + Orthophosphate (R00122, EC 3.6.1.5). Catalysed by apyrase: 107020755; apyrase: 107007410, 107008956, 107010762, 107028796, 107030775.
- Adenine <=> AMP. AMP + Diphosphate <=> Adenine + 5-Phospho-alpha-D-ribose 1-diphosphate (R00190, EC 2.4.2.7). Catalysed by adenine phosphoribosyltransferase: 107018022, 107026958.
- Hypoxanthine => IMP. IMP + Diphosphate <=> Hypoxanthine + 5-Phospho-alpha-D-ribose 1-diphosphate (R01132, EC 2.4.2.8). Catalysed by hypoxanthine phosphoribosyltransferase: 107016083.
- GDP => GMP. GDP + H2O <=> GMP + Orthophosphate (R00328, EC 3.6.1.5). Catalysed by apyrase: 107020755; apyrase: 107007410, 107008956, 107010762, 107028796, 107030775.
- dGMP => Deoxyguanosine. dGMP + H2O <=> Deoxyguanosine + Orthophosphate (R01968, EC 3.1.3.5, 3.1.3.89). Catalysed by 5'/3'-nucleotidase: 107015123, 107021838, 107022577, 107023071, 107029256; 5'-deoxynucleotidase: 107018743, 107024151.
- Guanine => GMP. GMP + Diphosphate <=> Guanine + 5-Phospho-alpha-D-ribose 1-diphosphate (R01229, EC 2.4.2.8). Catalysed by hypoxanthine phosphoribosyltransferase: 107016083.
- dGMP <=> dGDP. ATP + dGMP <=> ADP + dGDP (R02090, EC 2.7.4.8). Catalysed by guanylate kinase: 107002962, 107015188, 107032404.
- CDP => CMP. CDP + H2O <=> CMP + Orthophosphate (R00514, EC 3.6.1.5). Catalysed by apyrase: 107020755; apyrase: 107007410, 107008956, 107010762, 107028796, 107030775.
- Uracil => UMP. UMP + Diphosphate <=> Uracil + 5-Phospho-alpha-D-ribose 1-diphosphate (R00966, EC 2.4.2.9). Catalysed by uracil phosphoribosyltransferase: 107031737.
- UMP => Uridine. UMP + H2O <=> Uridine + Orthophosphate (R00963, EC 3.1.3.5). Catalysed by 5'/3'-nucleotidase: 107015123, 107021838, 107022577, 107023071, 107029256.
- Uridine => UMP. ATP + Uridine <=> ADP + UMP (R00964, EC 2.7.1.48). Catalysed by uridine kinase: 107002394, 107010526, 107015127, 107017173, 107018708, 107023790, 107025908.
- Uridine => UMP. GTP + Uridine <=> GDP + UMP (R00968, EC 2.7.1.48). Catalysed by uridine kinase: 107002394, 107010526, 107015127, 107017173, 107018708, 107023790, 107025908.
- Uridine => Uracil. Uridine + H2O <=> Uracil + D-Ribose (R01080, EC 3.2.2.3). Catalysed by uridine nucleosidase: 107007587, 107031409.
- CMP => Cytidine. CMP + H2O <=> Cytidine + Orthophosphate (R00511, EC 3.1.3.5, 3.1.3.91). Catalysed by 5'/3'-nucleotidase: 107015123, 107021838, 107022577, 107023071, 107029256; 7-methylguanosine nucleotidase: 107003198.
- Cytidine => CMP. ATP + Cytidine <=> ADP + CMP (R00513, EC 2.7.1.48). Catalysed by uridine kinase: 107002394, 107010526, 107015127, 107017173, 107018708, 107023790, 107025908.
- CMP <=> CDP. ATP + CMP <=> ADP + CDP (R00512, EC 2.7.4.14). Catalysed by UMP-CMP kinase: 107008008, 107012375, 107027213.
- Cytidine => CMP. GTP + Cytidine <=> GDP + CMP (R00517, EC 2.7.1.48). Catalysed by uridine kinase: 107002394, 107010526, 107015127, 107017173, 107018708, 107023790, 107025908.
- Cytidine => Uridine. Cytidine + H2O <=> Uridine + Ammonia (R01878, EC 3.5.4.5). Catalysed by cytidine deaminase: 107024081.
- dCTP => dCMP. dCTP + H2O <=> dCMP + Diphosphate (R01668, EC 3.6.1.12). Catalysed by dCTP diphosphatase: 107022715, 107022856, 107030584, 107030710.
- dCMP => dUMP. dCMP + H2O <=> dUMP + Ammonia (R01663, EC 3.5.4.12). Catalysed by dCMP deaminase: 107015194.
- dUMP => dUDP. ATP + dUMP <=> ADP + dUDP (R02098, EC 2.7.4.9). Catalysed by dTMP kinase: 107024339.
- dUMP => Deoxyuridine. dUMP + H2O <=> Deoxyuridine + Orthophosphate (R02102, EC 3.1.3.5, 3.1.3.89). Catalysed by 5'/3'-nucleotidase: 107015123, 107021838, 107022577, 107023071, 107029256; 5'-deoxynucleotidase: 107018743, 107024151.
- Deoxyuridine => dUMP. ATP + Deoxyuridine <=> ADP + dUMP (R02099, EC 2.7.1.21). Catalysed by thymidine kinase: 107003065, 107003296.
- dCMP => Deoxycytidine. dCMP + H2O <=> Deoxycytidine + Orthophosphate (R01664, EC 3.1.3.5, 3.1.3.89). Catalysed by 5'/3'-nucleotidase: 107015123, 107021838, 107022577, 107023071, 107029256; 5'-deoxynucleotidase: 107018743, 107024151.
- dCMP <=> dCDP. ATP + dCMP <=> ADP + dCDP (R01665, EC 2.7.4.14). Catalysed by UMP-CMP kinase: 107008008, 107012375, 107027213.
- Deoxycytidine => Deoxyuridine. Deoxycytidine + H2O <=> Deoxyuridine + Ammonia (R02485, EC 3.5.4.5). Catalysed by cytidine deaminase: 107024081.
- dTMP => Thymidine. dTMP + H2O <=> Thymidine + Orthophosphate (R01569, EC 3.1.3.5, 3.1.3.89). Catalysed by 5'/3'-nucleotidase: 107015123, 107021838, 107022577, 107023071, 107029256; 5'-deoxynucleotidase: 107018743, 107024151.
- Thymidine => dTMP. ATP + Thymidine <=> ADP + dTMP (R01567, EC 2.7.1.21). Catalysed by thymidine kinase: 107003065, 107003296.
- dTDP => dTMP. dTDP + H2O <=> dTMP + Orthophosphate (R02092, EC 3.6.1.5). Catalysed by apyrase: 107020755; apyrase: 107007410, 107008956, 107010762, 107028796, 107030775.
- dTTP => dTDP. dTTP + H2O <=> dTDP + Orthophosphate (R02095, EC 3.6.1.5). Catalysed by apyrase: 107020755; apyrase: 107007410, 107008956, 107010762, 107028796, 107030775.
- dTTP => dTMP. dTTP + H2O <=> dTMP + Diphosphate (R11323, EC 3.6.1.9). Catalysed by ectonucleotide pyrophosphatase/phosphodiesterase family member 1/3: 107024026.
- Adenosine <=> AMP. ATP + Adenosine <=> ADP + AMP (R00185, EC 2.7.1.20). Catalysed by adenosine kinase: 107002581, 107029244.
- Xanthine => Xanthosine 5'-phosphate. Xanthosine 5'-phosphate + Diphosphate <=> Xanthine + 5-Phospho-alpha-D-ribose 1-diphosphate (R02142, EC 2.4.2.8). Catalysed by hypoxanthine phosphoribosyltransferase: 107016083.
- Xanthosine 5'-phosphate => Xanthosine. Xanthosine 5'-phosphate + H2O <=> Xanthosine + Orthophosphate (R02719, EC 3.1.3.5). Catalysed by 5'/3'-nucleotidase: 107015123, 107021838, 107022577, 107023071, 107029256.
- ATP => ADP. ATP + H2O <=> ADP + Orthophosphate (R00086, EC 3.6.1.15, 3.6.1.5). Catalysed by apyrase: 107020755; nucleoside-triphosphatase: 107012704; apyrase: 107007410, 107008956, 107010762, 107028796, 107030775.
- ATP => AMP. ATP + H2O <=> AMP + Diphosphate (R00087, EC 3.6.1.9). Catalysed by ectonucleotide pyrophosphatase/phosphodiesterase family member 1/3: 107024026.
- GTP => GDP. GTP + H2O <=> GDP + Orthophosphate (R00335, EC 3.6.1.5). Catalysed by apyrase: 107020755; apyrase: 107007410, 107008956, 107010762, 107028796, 107030775.
- GTP => GMP. GTP + H2O <=> GMP + Diphosphate (R00426, EC 3.6.1.9). Catalysed by ectonucleotide pyrophosphatase/phosphodiesterase family member 1/3: 107024026.
- UTP => UDP. UTP + H2O <=> UDP + Orthophosphate (R00159, EC 3.6.1.5). Catalysed by apyrase: 107020755; apyrase: 107007410, 107008956, 107010762, 107028796, 107030775.
- UTP => UMP. UTP + H2O <=> UMP + Diphosphate (R00662, EC 3.6.1.9). Catalysed by ectonucleotide pyrophosphatase/phosphodiesterase family member 1/3: 107024026.
- CTP => CMP. CTP + H2O <=> CMP + Diphosphate (R00515, EC 3.6.1.9). Catalysed by ectonucleotide pyrophosphatase/phosphodiesterase family member 1/3: 107024026.
- CTP => CDP. CTP + H2O <=> CDP + Orthophosphate (R00569, EC 3.6.1.5). Catalysed by apyrase: 107020755; apyrase: 107007410, 107008956, 107010762, 107028796, 107030775.
- XTP => Xanthosine 5'-phosphate. XTP + H2O <=> Xanthosine 5'-phosphate + Diphosphate (R02720, EC 3.6.1.66). Catalysed by XTP/dITP diphosphohydrolase: 107031118.
- dIDP <=> dITP. ATP + dIDP <=> ADP + dITP (R03530, EC 2.7.4.6). Catalysed by nucleoside-diphosphate kinase: 107008143, 107015137, 107023589, 107027238.
- dITP => 2'-Deoxyinosine 5'-phosphate. dITP + H2O <=> 2'-Deoxyinosine 5'-phosphate + Diphosphate (R03531, EC 3.6.1.66). Catalysed by XTP/dITP diphosphohydrolase: 107031118.
- 2'-Deoxyinosine 5'-phosphate => Deoxyinosine. 2'-Deoxyinosine 5'-phosphate + H2O <=> Deoxyinosine + Orthophosphate (R12958, EC 3.1.3.5, 3.1.3.89). Catalysed by 5'/3'-nucleotidase: 107015123, 107021838, 107022577, 107023071, 107029256; 5'-deoxynucleotidase: 107018743, 107024151.
- ITP => IDP. ITP + H2O <=> IDP + Orthophosphate (R00719, EC 3.6.1.5). Catalysed by apyrase: 107020755; apyrase: 107007410, 107008956, 107010762, 107028796, 107030775.
- IDP <=> ITP. ATP + IDP <=> ADP + ITP (R00722, EC 2.7.4.6). Catalysed by nucleoside-diphosphate kinase: 107008143, 107015137, 107023589, 107027238.
- IDP => IMP. IDP + H2O <=> IMP + Orthophosphate (R00961, EC 3.6.1.5). Catalysed by apyrase: 107020755; apyrase: 107007410, 107008956, 107010762, 107028796, 107030775.
- dAMP <=> dADP. ATP + dAMP <=> ADP + dADP (R01547, EC 2.7.4.3). Catalysed by adenylate kinase: 107004912, 107007230, 107011339, 107014451, 107014582, 107018108, 107018682, 107023112, 107031645; adenylate kinase: 107003239, 107022744.
- dAMP => Deoxyadenosine. dAMP + H2O <=> Deoxyadenosine + Orthophosphate (R02088, EC 3.1.3.5, 3.1.3.89). Catalysed by 5'/3'-nucleotidase: 107015123, 107021838, 107022577, 107023071, 107029256; 5'-deoxynucleotidase: 107018743, 107024151.

This pathway is Nucleotide metabolism - Solanum pennellii.
KEGG pathway spen01232
Class: Pathway map

Modules complete in this genome:
- Adenine ribonucleotide biosynthesis, IMP => ADP,ATP (M00049)
- Guanine ribonucleotide biosynthesis, IMP => GDP,GTP (M00050)
- Pyrimidine ribonucleotide biosynthesis, UMP => UDP/UTP,CDP/CTP (M00052)
- Deoxyribonucleotide biosynthesis, ADP/GDP/CDP/UDP => dATP/dGTP/dCTP/dUTP (M00053)
- Pyrimidine deoxyribonucleotide biosynthesis, UDP => dTTP (M00938)
